Pathway: beta-Alanine metabolism - Agrococcus sp. SL85
KEGG pathway agrs00410
Organism: Agrococcus sp. SL85 (Prokaryotes > Bacteria > Actinomycetota > Agrococcus)
The steps and any description are KEGG's general ones. This genome's genes are matched to them by orthology.
Only part of this genome's gene assignments is listed here.
Class: Metabolism > Metabolism of other amino acids

Reactions:
beta-Alanine => Pantothenate. ATP + (R)-Pantoate + beta-Alanine <=> AMP + Diphosphate + Pantothenate (R02473, EC 6.3.2.1). Catalysed by pantoate--beta-alanine ligase: panC (OVA14_02975).
L-Aspartate => beta-Alanine. L-Aspartate <=> beta-Alanine + CO2 (R00489, EC 4.1.1.11). Catalysed by aspartate 1-decarboxylase: panD (OVA14_07545).
